AGORA2 Staphylococcus aureus M0877: Galactose metabolism
Organism: Staphylococcus aureus M0877
9 reactions and 8 genes.

- H2O + Lactose 6-phosphate <=> 6-Phospho-D-galactose + D-glucose in the cytosol. 6-phospho-beta-galactosidase (EC 3.2.1.85), no gene assigned.
- H2O + Lactose 6-phosphate <=> 6-Phospho-D-galactose + beta D-glucose in the cytosol. 6-phospho-beta-galactosidase (EC 3.2.1.85), encoded by B466_RS08980.
- 6-Phospho-D-galactose <=> D-Tagatose 6-phosphate in the cytosol. galactose-6-phosphate isomerase (EC 5.3.1.26), encoded by B466_RS08950 or B466_RS08955.
- Galactitol 1-phosphate + NAD+ <=> H+ + NADH + D-Tagatose 6-phosphate in the cytosol. Galactitol-1-phosphate dehydrogenase (EC 1.1.1.251), encoded by B466_RS05405.
- ATP + D-Galactose => ADP + D-galactopyranose 1-phosphate + H+ in the cytosol. Galactokinase (EC 2.7.1.6), no gene assigned.
- D-galactopyranose 1-phosphate + UDPglucose <=> D-Glucose 1-phosphate + UDP-D-galactose(2-) in the cytosol. UDPglucose-Hexose-1-Phosphate Uridylyltransferase (EC 2.7.7.12), no gene assigned.
- D-Glucose 1-phosphate + H+ + UTP <=> Diphosphate + UDPglucose in the cytosol. UTP-Glucose-1-Phosphate Uridylyltransferase (EC 2.7.7.9), encoded by B466_RS07505.
- UDPglucose <=> UDP-D-galactose(2-) in the cytosol. UDPglucose 4-Epimerase (EC 5.1.3.2), encoded by B466_RS05965 or B466_RS05800.
- D-Tagatose 1,6-biphosphate <=> Dihydroxyacetone phosphate + Glyceraldehyde 3-phosphate in the cytosol. Tagatose-bisphosphate aldolase (EC 4.1.2.40), encoded by B466_RS08965.

Genes: B466_RS08980, B466_RS08950, B466_RS08955, B466_RS07505, B466_RS05405, B466_RS08965, B466_RS05965, B466_RS05800